# Shigellosis - Yersinia pestis Angola
KEGG pathway ypg05131
Organism: Yersinia pestis Angola (Prokaryotes > Bacteria > Enterobacteria > Yersinia)
Projected from a reference pathway through KEGG orthologs, so not all of it need apply to this organism.
Class: Human Diseases > Infectious disease: bacterial

Genes:
- YpAngola_A0208: lateral flagellin [K02406]
- YpAngola_A0210: lateral flagellin [K02406]
- YpAngola_A0211: lateral flagellin [K02406]
- YpAngola_A0213: lateral flagellin [K02406]
- YpAngola_A2023: flagellin [K02406]
- YpAngola_A2026: phase-1 flagellin [K02406]
- yscF (YpAngola_B0057): type III secretion apparatus needle protein YscF [K03221]
- YpAngola_A0503: fimbrial protein [K07345]
- YpAngola_A2110: fimbrial protein [K07345]
- YpAngola_A2660: fimbrial protein [K07345]
- YpAngola_A2695: frimbrial protein [K07345]
